C_beijerinckii_791 (DriesClose/Validation-PaRMMoSaHN): pyrimidine deoxyribonucleotides biosynthesis from CTP
Organism: an organism or community that the file does not name
44 reactions and 38 genes.

reaction | equation | compartment | EC | gene rule | PMID
rxn00062_c0: ATP phosphohydrolase (protein-secreting) | H2O + ATP → Phosphate + H+ + ADP | cytosol | 7.1.2.2, 3.6.3.14 | (HFBJIN_02365 and (HFBJIN_02375 or HFBJIN_21945)) or HFBJIN_01595 or HFBJIN_05020 or HFBJIN_05650 or HFBJIN_06370 or HFBJIN_10230 or HFBJIN_10890 or HFBJIN_10895 or HFBJIN_10975 or HFBJIN_11155 or HFBJIN_11160 or HFBJIN_12465 or HFBJIN_14145 or HFBJIN_14435 or HFBJIN_14440 or HFBJIN_14860 or HFBJIN_16000 or HFBJIN_16020 or HFBJIN_16065 or HFBJIN_16070 or HFBJIN_17135 or HFBJIN_17140 or HFBJIN_17180 or HFBJIN_17185 or HFBJIN_21220 or HFBJIN_22370 or HFBJIN_24205 or HFBJIN_24360 or HFBJIN_25290 | -
rxn00107_c0: ATP:2'-deoxy-5-hydroxymethylcytidine-5'-diphosphate phosphotransferase | ATP + 2'-Deoxy-5-hydroxymethylcytidine-5'-diphosphate ⇌ ADP + 2'-Deoxy-5-hydroxymethylcytidine-5'-triphosphate | cytosol | 2.7.4.6 | HFBJIN_21775 | -
rxn00116_c0: UDP phosphohydrolase | H2O + UDP → Phosphate + 2 H+ + UMP | cytosol | 3.6.1.6 | - | -
rxn00117_c0: ATP:UDP phosphotransferase | ATP + UDP ⇌ ADP + UTP | cytosol | 2.7.4.6 | HFBJIN_21775 | -
rxn00120_c0: UTP phosphohydrolase | H2O + UTP → Phosphate + H+ + UDP | cytosol | 3.6.1.15 | - | -
rxn00236_c0: GDP phosphohydrolase | H2O + GDP → Phosphate + 2 H+ + GMP | cytosol | 3.6.1.6 | - | -
rxn00237_c0: ATP:GDP phosphotransferase | ATP + GDP ⇌ ADP + GTP | cytosol | 2.7.4.6 | HFBJIN_21775 | -
rxn00241_c0: GTP phosphohydrolase (vesicle-releasing) | H2O + GTP → Phosphate + H+ + GDP | cytosol | 3.6.1.15 | - | -
rxn00436_c0: Thiamin diphosphate phosphohydrolase | H2O + TPP → Phosphate + 2 H+ + Thiamine phosphate | cytosol | 3.6.1.15 | - | -
rxn09012_c0: nucleoside-triphosphatase (XTP) | H2O + XTP → Phosphate + H+ + XDP | cytosol | 3.6.1.15 | - | -
rxn10054_c0: dCMP deaminase (CMP) | H2O + H+ + CMP → NH3 + UMP | cytosol | 3.5.4.12 | HFBJIN_02325 | -
rxn00238_c0: ATP:nucleoside-diphosphate phosphotransferase | ATP + NDP ⇌ ADP + NTP | cytosol | 2.7.4.6 | HFBJIN_21775 | -
rxn01666_c0: NTP phosphohydrolase | H2O + NTP → Phosphate + H+ + NDP | cytosol | 3.6.1.15 | - | -
rxn00366_c0: CDP phosphohydrolase | H2O + CDP → Phosphate + 2 H+ + CMP | cytosol | 3.6.1.6 | - | -
rxn00408_c0: CTP phosphohydrolase | H2O + CTP → Phosphate + H+ + CDP | cytosol | 3.6.1.15 | - | -
rxn00409_c0: ATP:CDP phosphotransferase | ATP + CDP ⇌ ADP + CTP | cytosol | 2.7.4.6 | HFBJIN_21775 | -
rxn06076_c0: 2'-Deoxycytidine diphosphate:oxidized-thioredoxin 2'-oxidoreductase | CDP + trdrd → H2O + dCDP + trdox | cytosol | 1.17.4.1 | HFBJIN_01145 and HFBJIN_01150 | -
rxn01221_c0: dCDP nucleotidohydrolase | H2O + dCDP → Phosphate + 2 H+ + dCMP | cytosol | 3.6.1.6 | - | -
rxn01217_c0: dCMP aminohydrolase | H2O + H+ + dCMP → NH3 + dUMP | cytosol | 3.5.4.12 | HFBJIN_02325 | -
rxn01517_c0: ATP:dUMP phosphotransferase | H+ + ATP + dUMP ⇌ ADP + dUDP | cytosol | 2.7.4.12, 2.7.4.13, 2.7.4.9 | HFBJIN_00725 | -
rxn01678_c0: ATP:dUDP phosphotransferase | ATP + dUDP ⇌ ADP + dUTP | cytosol | 2.7.4.6 | HFBJIN_21775 | -
rxn01677_c0: dUTP nucleotidohydrolase | H2O + dUTP → Phosphate + H+ + dUDP | cytosol | 3.6.1.15 | - | -
rxn01520_c0: 5,10-Methylenetetrahydrofolate:dUMP C-methyltransferase | 5-10-Methylenetetrahydrofolate + dUMP → Dihydrofolate + dTMP | cytosol | 2.1.1.45 | HFBJIN_25350 | -
rxn01513_c0: ATP:dTMP phosphotransferase | H+ + ATP + dTMP ⇌ ADP + dTDP | cytosol | 2.7.4.12, 2.7.4.13, 2.7.4.9 | HFBJIN_00725 or HFBJIN_06435 | -
rxn01511_c0: dTDP phosphohydrolase | H2O + dTDP → Phosphate + 2 H+ + dTMP | cytosol | 3.6.1.6 | - | -
rxn11007_c0: TMDSf | 5-10-Methylenetetrahydrofolate + dUMP + FMNH2 ⇌ H+ + FMN + Tetrahydrofolate + dTMP | cytosol | 2.1.1.45 | HFBJIN_25350 | -
rxn01512_c0: ATP:dTDP phosphotransferase | ATP + dTDP ⇌ ADP + TTP | cytosol | 2.7.4.6 | HFBJIN_21775 | -
rxn38189_c0: NUCLEOSIDE-TRIPHOSPHATASE-RXN | H2O + TTP → Phosphate + H+ + dTDP | cytosol | 3.6.1.15 | - | -
rxn01673_c0: ATP:dCDP phosphotransferase | ATP + dCDP ⇌ ADP + dCTP | cytosol | 2.7.4.6 | HFBJIN_21775 | -
rxn10584_c0: nucleoside triphosphate phosphohydrolase | H2O + dCTP → Phosphate + H+ + dCDP | cytosol | 3.6.1.15 | - | -
rxn06641_c0: 2'-Deoxyribonucleoside diphosphate:oxidized-thioredoxin 2'-oxidoreductase | H2O + trdox + 2'-Deoxyribonucleoside diphosphate ⇌ trdrd + Ribonucleoside diphosphate | cytosol | 1.17.4.1 | HFBJIN_01145 and HFBJIN_01150 | -
rxn05231_c0: 2'-Deoxyadenosine 5'-diphosphate:oxidized-thioredoxin 2'-oxidoreductase | ADP + trdrd → H2O + dADP + trdox | cytosol | 1.17.4.1 | HFBJIN_01145 and HFBJIN_01150 | -
rxn00839_c0: ATP:dADP phosphotransferase | ATP + dADP ⇌ ADP + dATP | cytosol | 2.7.4.6 | HFBJIN_21775 | -
rxn10583_c0: nucleoside triphosphate phosphohydrolase | H2O + dATP → Phosphate + H+ + dADP | cytosol | 3.6.1.15 | - | -
rxn05233_c0: 2'-Deoxyguanosine 5'-diphosphate:oxidized-thioredoxin 2'-oxidoreductase | GDP + trdrd → H2O + dGDP + trdox | cytosol | 1.17.4.1 | HFBJIN_01145 and HFBJIN_01150 | -
rxn01353_c0: ATP:dGDP phosphotransferase | ATP + dGDP ⇌ ADP + dGTP | cytosol | 2.7.4.6 | HFBJIN_21775 | -
rxn09516_c0: nucleoside triphosphate phosphohydrolase | H2O + dGTP → Phosphate + H+ + dGDP | cytosol | 3.6.1.15 | - | -
rxn09517_c0: NDPase | H2O + dGDP → Phosphate + 2 H+ + dGMP | cytosol | 3.6.1.6 | - | -
rxn06075_c0: 2'-Deoxyuridine 5'-diphosphate:oxidized-thioredoxin 2'-oxidoreductase | UDP + trdrd → H2O + dUDP + trdox | cytosol | 1.17.4.1 | HFBJIN_01145 and HFBJIN_01150 | -
rxn00513_c0: ITP phosphohydrolase | H2O + ITP → Phosphate + H+ + IDP | cytosol | 3.6.1.15 | - | -
rxn00515_c0: ATP:IDP phosphotransferase | ATP + IDP ⇌ ADP + ITP | cytosol | 2.7.4.6 | HFBJIN_21775 | -
rxn00706_c0: IDP phosphohydrolase | H2O + IDP → Phosphate + 2 H+ + IMP | cytosol | 3.6.1.6 | - | -
rxn02517_c0: ATP:dIDP phosphotransferase | ATP + dIDP ⇌ ADP + dITP | cytosol | 2.7.4.6 | HFBJIN_21775 | -
rxn09011_c0: nucleoside-triphosphatase (dITP) | H2O + dITP → Phosphate + H+ + dIDP | cytosol | 3.6.1.15 | - | -

Genes: HFBJIN_02365, HFBJIN_02375, HFBJIN_21945, HFBJIN_01595, HFBJIN_05020, HFBJIN_05650, HFBJIN_06370, HFBJIN_10230, HFBJIN_10890, HFBJIN_10895, HFBJIN_10975, HFBJIN_11155, HFBJIN_11160, HFBJIN_12465, HFBJIN_14145, HFBJIN_14435, HFBJIN_14440, HFBJIN_14860, HFBJIN_16000, HFBJIN_16020, HFBJIN_16065, HFBJIN_16070, HFBJIN_17135, HFBJIN_17140, HFBJIN_17180, HFBJIN_17185, HFBJIN_21220, HFBJIN_22370, HFBJIN_24205, HFBJIN_24360, HFBJIN_25290, HFBJIN_21775, HFBJIN_02325, HFBJIN_00725, HFBJIN_06435, HFBJIN_25350, HFBJIN_01145, HFBJIN_01150